One subsystem of 2702.506 (emmamglass/bacterialvaginosis_interactions), a genome-scale metabolic model of Gardnerella vaginalis: 7 reactions and 4 genes.
The model file names no subsystems; reactions are grouped by the subsystem or pathway that their identifiers have in BiGG, VMH, KEGG or MetaCyc, so a group may be only a fragment of its pathway.
Gene identifiers with a prefix, such as mbar:MSBR2_2594, appear to be sequence matches in KEGG and can belong to other species.

reaction | equation | compartment | EC | gene rule | PMID
R08774 | 2-Polyprenyl-6-methoxy-1,4-benzoquinone + S-Adenosyl-L-methionine ⇌ 2-Polyprenyl-3-methyl-6-methoxy-1,4-benzoquinone + S-Adenosyl-homocysteine + H+ | cytosol | 2.1.1.201 | mbar:MSBR2_2594 | -
S-Adenosyl-L-Methione:Demethylmenaquinone Methyltransferase | 2dmmq7 + S-Adenosyl-L-methionine ⇌ mql7 + S-Adenosyl-homocysteine + H+ | cytosol | 2.1.1.163 | mbar:MSBR2_2594 | -
S-adenosyl-L-methione:demethylmenaquinol methyltransferase | Demethylmenaquinol + S-Adenosyl-L-methionine ⇌ Menaquinol + S-Adenosyl-homocysteine + H+ | cytosol | 2.1.1.163 | mbar:MSBR2_2594 | -
rxn03397_c | 2-Octaprenyl-6-methoxy-1,4-benzoquinone + S-Adenosyl-L-methionine → 2-Octaprenyl-3-methyl-6-methoxy-1,4-benzoquinone + S-Adenosyl-homocysteine + H+ | cytosol | 2.1.1.201 | mbar:MSBR2_2594 | -
Tyrosine Transaminase | L-Tyrosine + 2-Oxoglutarate ⇌ L-Glutamate + p-hydroxyphenylpyruvate | cytosol | 2.6.1.1, 2.6.1.5, 2.6.1.57 | gvh:HMPREF9231_1230 or gvh:HMPREF9231_0222 | -
rxn04673 | 1-4-Dihydroxy-2-naphthoate + Phytyl diphosphate → Demethylphylloquinone + CO2 + PPi + 2 H+ | cytosol | 2.5.1.- | gvh:HMPREF9231_0993 | -
rxn04674 | Demethylphylloquinone + S-Adenosyl-L-methionine → Vitamin K1 + S-Adenosyl-homocysteine + H+ | cytosol | 2.1.1.163 | mbar:MSBR2_2594 | -

Genes: mbar:MSBR2_2594, gvh:HMPREF9231_1230, gvh:HMPREF9231_0222, gvh:HMPREF9231_0993

Subsystem: Ubiquinone and other terpenoid-quinone biosynthesis